Alternate Carbon Metabolism in an organism or community that the file does not name
Subsystem of iGC535_HCO3High (cristalzucsd/Nitrosomonaseuropaea), a genome-scale metabolic model of an organism or community that the file does not name. It holds 19 reactions and 20 genes.
The model file names no subsystems; reactions are grouped by the subsystem or pathway that their identifiers have in BiGG, VMH, KEGG or MetaCyc, so a group may be only a fragment of its pathway.

1. Lacaldehyde reductase (S-propane-1,2-diol forming) (LCARS), EC 1.1.1.77
   H+ + L-Lactaldehyde + NADH <=> (S)-Propane-1,2-diol + NAD+  (cytosol)
   Genes: ALW85_RS03255

2. Tartronate semialdehyde reductase (TRSARr), EC 1.1.1, 1.1.1.60
   2-Hydroxy-3-oxopropanoate + H+ + NADH <=> (R)-Glycerate + NAD+  (cytosol)
   Genes: ALW85_RS03535

3. UDPglucose 4-epimerase (UDPG4E), EC 5.1.3.2
   UDPglucose <=> UDPgalactose  (cytosol)
   Genes: ALW85_RS02645 and ALW85_RS03550

4. Aldehyde dehydrogenase (acetaldehyde, NADP) (ALDD2y), EC 1.2.1.-, 1.2.1.4, 1.2.1.5
   Acetaldehyde + H2O + NADP+ => Acetate + 2 H+ + NADPH  (cytosol)
   Genes: ALW85_RS10410

5. Glycerol-2-phosphate phosphatase (G2PP), EC 3.1.3.19
   Glycerol 2-phosphate + H2O => Glycerol + Phosphate  (cytosol)
   Genes: ALW85_RS10165

6. Glycerol kinase (GLYK), EC 2.7.1.30
   ATP + Glycerol => ADP + Glycerol 3-phosphate + H+  (cytosol)
   Genes: ALW85_RS01085

7. Glycerol-3-phosphate dehydrogenase (NADP) (G3PD2), EC 1.1.1.94
   Glycerol 3-phosphate + NADP+ <=> Dihydroxyacetone phosphate + H+ + NADPH  (cytosol)
   Genes: ALW85_RS08910

8. Alcohol dehydrogenase (glycerol) (ALCD19), EC 1.1.1.21, 1.1.1.72
   D-Glyceraldehyde + H+ + NADH <=> Glycerol + NAD+  (cytosol)
   Genes: ALW85_RS04745

9. Lacaldehyde reductase (S-propane-1,2-diol forming) (LCARSyi)
   H+ + L-Lactaldehyde + NADPH => (S)-Propane-1,2-diol + NADP+  (cytosol)
   Genes: ALW85_RS04295

10. 3-oxo-5,6-dehydrosuberyl-CoA thiolase (OXDHCOAT), EC 2.3.1.223
   3-oxo-5,6-dehydrosuberyl-CoA + CoA => 2,3-dehydroadipyl-CoA + Acetyl-CoA  (cytosol)
   Genes: ALW85_RS11820

11. Propane-1,2-diol:NADP+ 1-oxidoreductase (PPDOy), EC 1.1.1
   H+ + D-Lactaldehyde + NADPH => (R)-Propane-1,2-diol + NADP+  (cytosol)
   Genes: ALW85_RS04295

12. Mannose-6-phosphate isomerase (MAN6PI), EC 5.3.1.8
   D-Mannose 6-phosphate <=> D-Fructose 6-phosphate  (cytosol)
   Genes: ALW85_RS11755

13. Phosphoglycolate phosphatase (PGLYCP), EC 3.1.3.18
   2-Phosphoglycolate + H2O => Glycolate + Phosphate  (cytosol)
   Genes: ALW85_RS11220

14. Glycolate oxidase (GLYCTO3)
   Glycolate + Menaquinone 8 => Glyoxylate + Menaquinol 8  (cytosol)
   Genes: ALW85_RS03525 and ALW85_RS03520 and ALW85_RS03530

15. Glycolate oxidase (GLYCTO4)
   2-Demethylmenaquinone 8 + Glycolate => 2-Demethylmenaquinol 8 + Glyoxylate  (cytosol)
   Genes: ALW85_RS03525 and ALW85_RS03530 and ALW85_RS03520

16. Phosphopentomutase (PPM), EC 5.4.2, 5.4.2.2, 5.4.2.7
   Alpha-D-Ribose 1-phosphate <=> Alpha-D-Ribose 5-phosphate  (cytosol)
   Genes: ALW85_RS09865

17. Propionate kinase (PPAKr), EC 2.7.2.15
   ADP + Propanoyl phosphate <=> ATP + Propionate (n-C3:0)  (cytosol)
   Genes: ALW85_RS11140

18. Acetate-CoA ligase (ADP-forming) (ACCOAL), EC 6.2.1.13
   ATP + CoA + Propionate (n-C3:0) => ADP + Phosphate + Propanoyl-CoA  (cytosol)
   Genes: ALW85_RS12210

19. Phosphate acetyltransferase (PTA2), EC 2.3.1.222, 2.3.1.8
   Phosphate + Propanoyl-CoA => CoA + Propanoyl phosphate  (cytosol)
   Genes: ALW85_RS01575

Genes: ALW85_RS08910, ALW85_RS03255, ALW85_RS11140, ALW85_RS01575, ALW85_RS03535, ALW85_RS02645, ALW85_RS03550, ALW85_RS12210, ALW85_RS10410, ALW85_RS10165, ALW85_RS03525, ALW85_RS03520, ALW85_RS03530, ALW85_RS01085, ALW85_RS04295, ALW85_RS11820, ALW85_RS04745, ALW85_RS11755, ALW85_RS11220, ALW85_RS09865